Alternate Carbon Metabolism in an organism or community that the file does not name
Subsystem of TcruziCLBrener (maureencarey/paradigm), a genome-scale metabolic model of an organism or community that the file does not name. It holds 8 reactions and 1 gene.
The model file names no subsystems; reactions are grouped by the subsystem or pathway that their identifiers have in BiGG, VMH, KEGG or MetaCyc, so a group may be only a fragment of its pathway.

reaction | equation | compartment | EC | gene rule | PMID
Acetate-CoA ligase (ADP-forming) | ATP + Coenzyme A + Propionate (n-C3:0) => ADP + Phosphate + Propanoyl-CoA | cytosol | 6.2.1.13 | TcCLB.506261.10:mRNA-p1 | -
Glycogen  starch  synthase | H2O + UDPglucose => 1 4 alpha D Glucosyl n + H+ + UDP | cytosol | - | - | -
Alpha-amylase | 1,4-alpha-D-glucan => Maltohexaose | cytosol | - | - | -
Maltodextrin phosphorylase (maltohexaose) | Maltohexaose + Phosphate => D-Glucose 1-phosphate + Maltopentaose | cytosol | 2.4.1.1 | - | -
Phosphoglucomutase | D-Glucose 1-phosphate <=> D-Glucose 6-phosphate | cytosol | 5.4.2.5, 5.4.2.2, 5.4.2.8 | - | -
Maltodextrin phosphorylase (maltopentaose) | Maltopentaose + Phosphate => D-Glucose 1-phosphate + Maltotetraose | cytosol | 2.4.1.1 | - | -
Hexokinase (D-fructose:ATP) | ATP + D-Fructose => ADP + D-Fructose 6-phosphate + H+ | cytosol | 2.7.1.1, 2.7.1.4 | - | -
Acetaldehyde:ferredoxin oxidoreductase | Acetaldehyde + Ferredoxin (oxidized form 4:2) + H2O => Acetate + Ferredoxin (reduced form 4:2) + 3 H+ | cytosol | - | - | -